RNA degradation - Xanthomonas sp. ISO98C4
KEGG pathway xan03018
Organism: Xanthomonas sp. ISO98C4 (Prokaryotes > Bacteria > other Gammaproteobacteria > Xanthomonas)
Genes are placed on KEGG's reference pathway by orthology. The organism may not use every step.
Only part of this genome's gene assignments is listed here.
Class: Genetic Information Processing > Folding, sorting and degradation

## Genes
* AC801_05245: polyphosphate kinase [K00937; EC 2.7.4.1]
* AC801_13360: polynucleotide phosphorylase/polyadenylase [K00962; EC 2.7.7.8]
* eno (AC801_08685): enolase 1/2/3 [K01689; EC 4.2.1.11]
* AC801_19115: ATP-dependent RNA helicase RhlB [K03732; EC 5.6.2.7]
* dnaK (AC801_07710): molecular chaperone DnaK [K04043]
* groEL (AC801_02610): chaperonin GroEL [K04077; EC 5.6.1.7]
* AC801_14035: RNA helicase [K05592; EC 5.6.2.7]
* AC801_07925: exoribonuclease R [K12573; EC 3.1.13.1]
